1262894.0 (lanl/friendlyNets): Porphyrin and chlorophyll metabolism
Organism: Eubacterium sp. CAG:841
14 reactions and 1 gene.
The model file names no subsystems; reactions are grouped by the subsystem or pathway that their identifiers have in BiGG, VMH, KEGG or MetaCyc, so a group may be only a fragment of its pathway.

reaction | equation | compartment | EC | gene rule | PMID
rxn06937_c0: L-Glutamate:tRNA(Glu) ligase (AMP-forming) | tRNA-Glu + ATP + L-Glutamate → L-Glutamyl-tRNA-Glu + PPi + AMP + H+ | cytosol | 6.1.1.17, 6.1.1.24 | CDE17739.1 or CDE17739.1 | -
rxn00029_c0: 5-aminolevulinate hydro-lyase (adding 5-aminolevulinate and cyclizing; porphobilinogen-forming) | 2 5-Aminolevulinate → 2 H2O + H+ + Porphobilinogen | cytosol | 4.2.1.24 | - | -
rxn00060_c0: porphobilinogen:(4-[2-carboxyethyl]-3-[carboxymethyl]pyrrol-2-yl)methyltransferase (hydrolysing) | 4 Porphobilinogen + H2O → Hydroxymethylbilane + 4 NH3 | cytosol | 2.5.1.61, 4.3.1.8 | - | -
rxn02264_c0: Hydroxymethylbilane hydro-lyase(cyclizing) | Hydroxymethylbilane → UroporphyrinogenIII + H2O | cytosol | 4.2.1.75 | - | -
rxn02287_c0: S-Adenosyl-L-methionine:uroporphyrin-III C-methyltransferase | 2 S-Adenosyl-L-methionine + UroporphyrinogenIII → 2 S-Adenosyl-homocysteine + H+ + Precorrin 2 | cytosol | 2.1.1.107 | - | -
rxn02774_c0: S-Adenosyl-L-methionine:uroporphyrin-III C-methyltransferase | Precorrin 2 + NAD → Sirohydrochlorin + NADH + 2 H+ | cytosol | 1.3.1.76 | - | -
rxn02056_c0: S-Adenosyl-L-methionine:uroporphyrin-III C-methyltransferase | Sirohydrochlorin + Fe2+ → 2 H+ + Siroheme | cytosol | 4.99.1.4 | - | -
rxn05029_c0: ATP:cobinamide Cobeta-adenosyltransferase | ATP + H+ + Cobinamide → Triphosphate + Adenosyl cobinamide | cytosol | 2.5.1.17 | - | -
rxn03536_c0: Adenosyl cobinamide kinase | Adenosyl cobinamide + ATP → Adenosyl cobinamide phosphate + ADP + H+ | cytosol | 2.7.1.156 | - | -
rxn03537_c0: Adenosyl cobinamide phosphate guanyltransferase | GTP + Adenosyl cobinamide phosphate → Adenosylcobinamide-GDP + PPi + H+ | cytosol | 2.7.7.62 | - | -
rxn03538_c0: Adenosylcobalamin 5'-phosphate synthase | alpha-Ribazole + Adenosylcobinamide-GDP → H+ + GMP + Calomide | cytosol | 2.7.8.26 | - | -
rxn02897_c0: Nicotinate-nucleotide:dimethylbenzimidazole phospho-D-ribosyltransferase | Nicotinate ribonucleotide + Dimethylbenzimidazole → H+ + Niacin + alpha-Ribazole 5'-phosphate | cytosol | 2.4.2.21 | - | -
rxn03150_c0: alpha-ribazole 5-phosphate phosphatase | alpha-Ribazole 5'-phosphate + H2O → alpha-Ribazole + Phosphate | cytosol | 3.1.3.73 | - | -
rxn15939_c0: 7(1)-hydroxychlorophyll-a:NAD+ oxidoreductase | NAD + 7(1)-Hydroxychlorophyll a → NADH + H+ + Chlorophyll b | cytosol | 1.1.1.294 | - | -